akk_GCF_018847155.1 (Zhangjyfree/fast-mic-manuscript): biotin biosynthesis from 8-amino-7-oxononanoate I
Organism: an organism or community that the file does not name
3 reactions and 3 genes.

- S-Adenosyl-L-methionine + 8-Amino-7-oxononanoate ⇌ 7-8-Diaminononanoate + S-Adenosyl-4-methylthio-2-oxobutanoate in the cytosol. S-Adenosyl-L-methionine:8-amino-7-oxononanoate aminotransferase (EC 2.6.1.62), encoded by NZ_CP072024_1_1296.
- CO2 + ATP + 7-8-Diaminononanoate → Phosphate + 3 H+ + ADP + Dethiobiotin in the cytosol. 7,8-Diaminononanoate:carbon-dioxide cyclo-ligase (EC 6.3.3.3), encoded by NZ_CP072024_1_1393.
- 2 S-Adenosyl-L-methionine + Dethiobiotin + 2 Reducedferredoxin + S → 2 L-Methionine + BIOT + 2 Oxidizedferredoxin + 2 5'-Deoxyadenosine in the cytosol. Dethiobiotin:sulfur sulfurtransferase (EC 2.8.1.6), encoded by NZ_CP072024_1_1297.